One subsystem of AGORA2 Streptococcus pneumoniae 5787 06, a genome-scale metabolic model of Streptococcus pneumoniae 5787 06, version 2.01: 22 reactions and 15 genes.

- 2 ATP + L-glutamine + Water + Bicarbonate → 2 ADP + Carbamoyl phosphate + L-glutamate + 2 proton + hydrogenphosphate in the cytosol. Carbamoyl-Phosphate Synthase (Glutamine-Hydrolysing) (EC 6.3.5.5), encoded by 760866.3.1222_1.peg or 760866.3.1223_4.peg.
- L-aspartate + Carbamoyl phosphate → N-Carbamoyl-L-aspartate + proton + hydrogenphosphate in the cytosol. aspartate carbamoyltransferase (EC 2.1.3.2), encoded by 760866.3.1224_5.peg.
- (S)-dihydroorotate + Water ⇌ N-Carbamoyl-L-aspartate + proton in the cytosol. Dihydroorotase (EC 3.5.2.3), encoded by 760866.3.1119_6.peg.
- ATP + L-glutamine + Water + UTP → ADP + CTP + L-glutamate + 2 proton + hydrogenphosphate in the cytosol. CTP Synthase (Glutamine) (EC 6.3.4.2), encoded by 760866.3.470_19.peg.
- (S)-dihydroorotate + Fumarate → Orotate + Succinate in the cytosol. Fumarate dependent DHORD (EC 1.3.98.1), encoded by 760866.3.649_9.peg.
- Orotate + 5-Phospho-alpha-D-ribose 1-diphosphate → Orotidine 5-phosphate + Diphosphate in the cytosol. Orotidine-5-phosphate pyrophosphate phosphoribosyltransferase (EC 2.4.2.10), encoded by 760866.3.592_13.peg.
- proton + Orotidine 5-phosphate → Carbon dioxide + UMP in the cytosol. Orotidine-5-Phosphate Decarboxylase (EC 4.1.1.23), encoded by 760866.3.591_14.peg.
- ATP + Uridine → ADP + proton + UMP in the cytosol. Uridine Kinase (ATP:Uridine) (EC 2.7.1.213, 2.7.1.48), encoded by SPAR125_RS08780.
- Cytidine + dCTP → CMP + dCDP + proton in the cytosol. cytidine kinase (dCTP:Cytidine) (EC 2.7.1.48), encoded by SPAR125_RS08780.
- Cytidine + dUTP → CMP + dUDP + proton in the cytosol. cytidine kinase (dUTP:Cytidine) (EC 2.7.1.48), encoded by SPAR125_RS08780.
- Cytidine + dATP → CMP + dADP + proton in the cytosol. cytidine kinase (dATP:Cytidine) (EC 2.7.1.48), encoded by SPAR125_RS08780.
- Cytidine + dGTP → CMP + dGDP + proton in the cytosol. cytidine kinase (dGTP:Cytidine) (EC 2.7.1.48), encoded by SPAR125_RS08780.
- Cytidine + dTTP → CMP + dTDP + proton in the cytosol. cytidine kinase (dTTP:Cytidine) (EC 2.7.1.48), encoded by SPAR125_RS08780.
- GTP + Uridine → GDP + proton + UMP in the cytosol. uridine kinase (GTP:Uridine) (EC 2.7.1.48), encoded by SPAR125_RS08780.
- ITP(3-) + Uridine → proton + IDP(3-) + UMP in the cytosol. uridine kinase (ITP:Uridine) (EC 2.7.1.48), encoded by SPAR125_RS08780.
- Uridine + UTP → proton + UDP + UMP in the cytosol. uridine kinase (UTP:Uridine) (EC 2.7.1.48), encoded by SPAR125_RS08780.
- dCTP + Uridine → dCDP + proton + UMP in the cytosol. uridine kinase (dCTP:Uridine) (EC 2.7.1.48), encoded by SPAR125_RS08780.
- dUTP + Uridine → dUDP + proton + UMP in the cytosol. uridine kinase (dUTP:Uridine) (EC 2.7.1.48), encoded by SPAR125_RS08780.
- dATP + Uridine → dADP + proton + UMP in the cytosol. uridine kinase (dATP:Uridine) (EC 2.7.1.48), encoded by SPAR125_RS08780.
- dGTP + Uridine → dGDP + proton + UMP in the cytosol. uridine kinase (dGTP:Uridine) (EC 2.7.1.48), encoded by SPAR125_RS08780.
- dTTP + Uridine → dTDP + proton + UMP in the cytosol. uridine kinase (dTTP:Uridine) (EC 2.7.1.48), encoded by SPAR125_RS08780.
- alpha-D-Ribose 5-phosphate + uracil ⇌ Water + Pseudouridine 5-phosphate in the cytosol. yUMP synthetase (EC 4.2.1.70), encoded by (SPAR125_RS10520 and SPAR125_RS08790) or (SPAR125_RS11860 and unknown genes and SPAR125_RS07230 and (SPAR125_RS06035 or SPAR125_RS04655)).

Subsystem: Pyrimidine synthesis